chorismate biosynthesis from 3-dehydroquinate in Antarctobacter heliothermus
Subsystem of Antarctobacter_heliothermus (AuReMe/HoloInteract), a genome-scale metabolic model of Antarctobacter heliothermus. It holds 5 reactions and 9 genes.
The model file names no subsystems; reactions are grouped by the subsystem or pathway that their identifiers have in BiGG, VMH, KEGG or MetaCyc, so a group may be only a fragment of its pathway.

1. 3-Dehydroquinate hydro-lyase (3-DEHYDROQUINATE-DEHYDRATASE-RXN)
   3-dehydroquinate -> H2O + 3-dehydroshikimate  (cytosol)
   Genes: (BSI__Pflu_U_BE1__k141_25337_9) or (BSI__Pflu_U_BE1__k141_104644_12) or (BSI__Pflu_U_BE1__k141_55871_2)

2. Shikimate:NADP+ 5-oxidoreductase (SHIKIMATE-5-DEHYDROGENASE-RXN)
   H+ + 3-dehydroshikimate + NADPH -> shikimate + NADP+  (cytosol)
   Genes: BSI__Pflu_U_BE1__k141_174830_13

3. ATP:shikimate 3-phosphotransferase (SHIKIMATE-KINASE-RXN)
   shikimate + ATP -> H+ + shikimate 3-phosphate + ADP  (cytosol)
   Genes: (BSI__Pflu_U_BE1__k141_138963_5) or (BSI__Pflu_U_BE1__k141_138963_4)

4. Phosphoenolpyruvate:3-phosphoshikimate (2.5.1.19-RXN)
   shikimate 3-phosphate + phosphoenolpyruvate -> 5-enolpyruvoyl-shikimate 3-phosphate + phosphate  (cytosol)
   Genes: BSI__Pflu_U_BE1__k141_173028_5

5. 5-O-(1-Carboxyvinyl)-3-phosphoshikimate phosphate-lyase (CHORISMATE-SYNTHASE-RXN)
   5-enolpyruvoyl-shikimate 3-phosphate -> phosphate + chorismate  (cytosol)
   Genes: (BSI__Pflu_U_BE1__k141_47666_2) or (BSI__Pflu_U_BE1__k141_183956_7)